One subsystem of EMBL GEMs Caecibacter massiliensis Marseille P2974, a genome-scale metabolic model of Caecibacter massiliensis Marseille P2974: 7 reactions and 11 genes.
The model file names no subsystems; reactions are grouped by the subsystem or pathway that their identifiers have in BiGG, VMH, KEGG or MetaCyc, so a group may be only a fragment of its pathway.

reaction | equation | compartment | EC | gene rule | PMID
Glycine C-acetyltransferase | Acetyl-CoA + Glycine ⇌ L-2-Amino-3-oxobutanoate + Coenzyme A | cytosol | 2.3.1.37 | - | -
Glycerate kinase | ATP + (R)-Glycerate → D-Glycerate 2-phosphate + ADP + H+ | cytosol | 2.7.1.31 | WP_075581409.1 | -
Phosphoglycerate dehydrogenase | 3-Phospho-D-glycerate + Nicotinamide adenine dinucleotide → 3-Phosphohydroxypyruvate + H+ + Nicotinamide adenine dinucleotide - reduced | cytosol | 1.1.1.95 | WP_059075529.1 or WP_059076264.1 or WP_083237068.1 | -
Phosphoserine transaminase | 3-Phosphohydroxypyruvate + L-Glutamate → 2-Oxoglutarate + O-Phospho-L-serine | cytosol | 2.6.1.52 | WP_075582438.1 | -
Phosphoserine phosphatase (L-serine) | H2O + O-Phospho-L-serine → Phosphate + L-Serine | cytosol | 3.1.3.3 | WP_059075549.1 or WP_059077223.1 | -
L-serine deaminase | L-Serine → Ammonium + Pyruvate | cytosol | 4.3.1.19 | WP_072235748.1 or (WP_059076169.1 and WP_059076170.1) | -
L-threonine dehydrogenase | Nicotinamide adenine dinucleotide + L-Threonine → L-2-Amino-3-oxobutanoate + H+ + Nicotinamide adenine dinucleotide - reduced | cytosol | 1.1.1.103 | WP_083237097.1 | -

Subsystem: Glycine and Serine Metabolism